One subsystem of AGORA2 Helicobacter pylori UM018, a genome-scale metabolic model of Helicobacter pylori UM018, version 2.01: 4 reactions and 3 genes.
Reactions are grouped by the subsystem they have in other AGORA2 strains.

1. Propanoate:CoA ligase (AMP-forming) irreversible
   ATP + H+ + Propionate → Propinol adenylate + Diphosphate  (cytoplasm)
   Genes: H264_RS0102030 or WP_024113210.1

2. Propinol Adenylate:Coa Ligase (AMP-Forming) Ec:6.2.1.17 Ec:6.2.1.1
   Propinol adenylate + CoA ⇌ AMP + H+ + Propanoyl-CoA  (cytoplasm)
   Genes: H264_RS0102030 or WP_024113210.1
   MetaNetX MNXR5630

3. Isocitrate:NADP+ Oxidoreductase (Decarboxylating) Ec:1.1.1.42
   Isocitrate + NADP+ ⇌ oxalatosuccinate(3-) + H+ + NADPH  (cytoplasm)
   Genes: H264_RS0100135
   KEGG R01899; MetaNetX MNXR105340

4. Oxalosuccinate:NADP+ Oxidoreductase (Decarboxylating) Ec:1.1.1.42
   oxalatosuccinate(3-) + H+ → 2-Oxoglutarate + CO2  (cytoplasm)
   Genes: H264_RS0100135
   KEGG R00268; MetaNetX MNXR105305

Subsystem: Unassigned